A KEGG organism pathway
Organism: Akkermansia muciniphila (Prokaryotes > Bacteria > Verrucomicrobiota > Akkermansia)
Derived from the reference map by orthology, which does not show that the pathway is active here.

Reaction sequence 1
1. Sulfate => Adenylyl sulfate. ATP + Sulfate <=> Diphosphate + Adenylyl sulfate (R00529, EC 2.7.7.4). Catalysed by bifunctional enzyme CysN/CysC: Amuc_1298; sulfate adenylyltransferase subunit 2: Amuc_1299.
2. Adenylyl sulfate => 3'-Phosphoadenylyl sulfate. ATP + Adenylyl sulfate <=> ADP + 3'-Phosphoadenylyl sulfate (R00509, EC 2.7.1.25). Catalysed by bifunctional enzyme CysN/CysC: Amuc_1298.
3. 3'-Phosphoadenylyl sulfate => Sulfite. Thioredoxin + 3'-Phosphoadenylyl sulfate <=> Thioredoxin disulfide + Sulfite + Adenosine 3',5'-bisphosphate (R02021, EC 1.8.4.8). Catalysed by phosphoadenosine phosphosulfate reductase: Amuc_1300.
4. Sulfite => Hydrogen sulfide. Hydrogen sulfide + 3 NADP+ + 3 H2O <=> Sulfite + 3 NADPH + 3 H+ (R00858, EC 1.8.1.2). Catalysed by sulfite reductase (NADPH) flavoprotein alpha-component: Amuc_0631; sulfite reductase (NADPH) hemoprotein beta-component: Amuc_1294.

Further reactions
  Hydrogen sulfide => L-Cysteine. O-Acetyl-L-serine + Hydrogen sulfide <=> L-Cysteine + Acetate (R00897, EC 2.5.1.47). Catalysed by cysteine synthase: Amuc_1301, Amuc_2014.

Name of this pathway: Sulfur cycle - Akkermansia muciniphila
KEGG pathway amu01320
Class: Pathway map

Sulfur is one of the six most common chemical elements CHNOPS that constitute living organisms. This map shows a biogeochemical cycle of sulfur compounds and how different microorganisms are responsible for chemical transformations under different environments including atmospheric, hydrospheric and lithospheric environments. Details of chemical reactions and responsible enzymes are shown in map00920 for Sulfur metabolism. Here chemical transformations are represented by KEGG modules, including sulfur reduction from elemental sulfur to hydrogen sulfide by sulfur-reducing bacteria and archaea, sulfide oxidation from hydrogen sulfide to elemental sulfur by sulfur-oxidizing phototrophs, sulfur oxidataion from thiosulfate to sulfate by sulfur-oxidizing chemotrophs, dissimilatory sulfate reduction by sulfate-reducing bacteria and archaea, and assimilatory sulfate reduction by both prokaryotes and eukaryotes excluding animals.

Modules complete in this genome
  Cysteine biosynthesis, serine => cysteine (M00021)
  Assimilatory sulfate reduction, sulfate => H2S (M00176)
